# Nucleotide excision repair - Yersinia pestis A1122
KEGG pathway ypt03420
Organism: Yersinia pestis A1122 (Prokaryotes > Bacteria > Enterobacteria > Yersinia)
Genes are placed on KEGG's reference pathway by orthology. The organism may not use every step.
Class: Genetic Information Processing > Replication and repair

Genes
A1122_17760: transcription-repair coupling factor [K03723; EC 5.6.2.4]
uvrA (A1122_03520): excinuclease ABC subunit A [K03701]
A1122_19655: excinuclease ABC subunit B [K03702]
uvrC (A1122_16535): excinuclease ABC subunit C [K03703]
uvrD (A1122_06630): DNA-dependent helicase II [K03657; EC 5.6.2.4]
A1122_05065: DNA polymerase I [K02335; EC 2.7.7.7]
ligA (A1122_11030): NAD-dependent DNA ligase LigA [K01972; EC 6.5.1.2]
ligB (A1122_04940): NAD-dependent DNA ligase LigB [K01972; EC 6.5.1.2]
